JX_bin_8_pep (JianfengLiu1/Biohydrogen_GEMs_iMeta): genome-scale metabolic model of an organism or community that the file does not name
File JX_bin_8_pep.xml in the GitHub repository JianfengLiu1/Biohydrogen_GEMs_iMeta.

The model has 1147 reactions, 842 metabolites and 365 genes. Metabolites by compartment: cytosol 528, extracellular space 162, periplasm 152.
The model file names no subsystems; reactions are grouped by the subsystem or pathway that their identifiers have in BiGG, VMH, KEGG or MetaCyc, so a group may be only a fragment of its pathway.

Subsystems (reactions, genes):
- Reactions with no subsystem: 160, 4
- Transport, Inner Membrane: 99, 41
- Transport: 92, 48
- Glycerophospholipid metabolism: 60, 8
- Cofactor and Prosthetic Group Biosynthesis: 56, 33
- Nucleotide Salvage Pathway: 54, 26
- Transport, Outer Membrane Porin: 45, 0
- Cell Envelope Biosynthesis: 41, 17
- Alternate Carbon Metabolism: 28, 24
- Amino Acid Metabolism: 26, 3
- Transport, Outer Membrane: 26, 6
- Oxidative Phosphorylation: 22, 17
- Transport, extracellular: 20, 9
- Arginine and proline metabolism: 17, 10
- Tyrosine, Tryptophan, and Phenylalanine Metabolism: 17, 8
- Inorganic Ion Transport and Metabolism: 17, 9
- Murein Recycling: 16, 12
- Valine, leucine, and isoleucine metabolism: 16, 12
- Purine and Pyrimidine Biosynthesis: 16, 13
- Glycolysis / Gluconeogenesis: 15, 19
- Methionine Metabolism: 14, 7
- Transport, ABC system: 14, 2
- Cysteine Metabolism: 13, 8
- Alternate Carbon and Nitrogen source, Dipeptide Metabolism: 13, 1
- Transport, solvent extrusion: 13, 6
- Threonine and Lysine Metabolism: 11, 8
- Histidine metabolism: 11, 8
- Pentose phosphate pathway: 11, 6
- Murein Biosynthesis: 11, 5
- Pyruvate metabolism: 10, 11
- ATP-driven transport: 10, 10
- Fatty Acid Metabolism: 8, 0
- Cofactor and Prosthetic Group Metabolism: 8, 6
- Citric Acid Cycle: 7, 7
- Nucleotide Metabolism: 6, 2
- Vitamins and Cofactor Biosynthesis: 5, 2
- Alanine and Aspartate Metabolism: 5, 7
- Exchange and demand reactions: 5, 0
- Pyrimidine metabolism: 5, 3
- Glycine and Serine Metabolism: 5, 4
- Selenoamino acid metabolism: 4, 2
- Purine metabolism: 4, 1
- Butanoate metabolism: 4, 1
- Sulfur metabolism: 4, 2
- Folate Metabolism: 4, 5
- Membrane Lipid Metabolism: 3, 3
- Thiamine metabolism: 3, 1
- Transport of unknown mechanism: 3, 0
- Terpenoid backbone biosynthesis: 3, 2
- Fatty acid activation: 3, 1
- Energy Production and Conversion: 3, 2
- Amino acids and related molecules: 3, 3
- Fatty acid synthesis: 3, 3
- Anaplerotic Reactions: 3, 2
- Central Metabolism: 2, 2
- Alanine, aspartate and glutamate metabolism: 2, 2
- PHAs Metabolism: 2, 0
- Fructose and mannose metabolism: 2, 2
- Secondary transporters: 2, 0
- Lipids: 2, 3
- Purine synthesis: 2, 1
- Purine metabolism (De novo): 2, 2
- Propanoate metabolism: 2, 1
- Aromatic Compound degradation: 2, 0
- One carbon pool by folate: 2, 2
- Alternate Carbon and Nitrogen source, Amines and Polyamines Metabolism: 2, 1
- Energy Metabolism: 2, 5
- Glycine, serine and threonine metabolism: 2, 4
- Nitrogen metabolism: 2, 2
- Glutamate metabolism: 2, 1
- Glyoxylate Metabolism: 2, 2
- Amino acid metabolism: Valine, Leucine and Isoleucine biosynthesis: 2, 1
- Channel-type facilitator: 2, 3
- Biomass and maintenance functions: 2, 1
- Riboflavin metabolism: 1, 2
- Alternate Carbon, Butanediol Metabolism: 1, 1
- Vitamins & Cofactor Biosynthesis: 1, 0
- IMP Biosynthesis: 1, 1
- Lipid Metabolism: 1, 0
- Phenylalanine, tyrosine and tryptophan biosynthesis: 1, 0
- Nicotinate and nicotinamide metabolism: 1, 1
- Folate biosynthesis: 1, 1
- Lysine biosynthesis: 1, 1
- Pyrimidine Biosynthesis: 1, 0
- Fatty Acid Degradation: 1, 1
- Methane metabolism: 1, 4
- Iron uptake and metabolism: 1, 0
- Cholesterol metabolism: 1, 1
- Glycolysis: 1, 2
- Vitamin B12 and protoheme metabolism: 1, 1
- Glyoxylate and dicarboxylate metabolism: 1, 1
- Glutathione metabolism: 1, 1
- Nitrite metabolism: 1, 1
- Sulfite metabolism: 1, 0
- Polyprenyl Metabolism: 1, 0
- Fatty acid elongation: 1, 3
- Inositol Metabolism: 1, 0
- NAD Metabolism: 1, 1
- Other: 1, 0
- TCA cycle: 1, 2
- Nucleotides and nucleic acids: 1, 1
- Nucleotides: 1, 1
- Stickland Reaction: 1, 4
- Sulfur Cysteine and methionine metabolism: 1, 0
- Tryptophan metabolism: 1, 1
- Cell Wall/Membrane/Envelope Metabolism: 1, 1

Biomass reaction Biomass reaction: 0.000223 10-Formyltetrahydrofolate + 0.513689 L-Alanine + 0.000223 S-Adenosyl-L-methionine + 0.295792 L-Arginine + 0.241055 L-Asparagine + 0.241055 L-Aspartate + 54.1248 ATP + 0.005205 Calcium + 0.005205 Chloride + 0.000576 Coenzyme A + 0.0001 Co2+ + 0.133508 CTP + 0.000709 Copper + 0.09158 L-Cysteine + 0.026166 DATP + 0.027017 DCTP + 0.027017 DGTP + 0.026166 DTTP + 0.000223 Flavin adenine dinucleotide oxidized + 0.006715 Fe2+ + 0.007808 Iron (Fe3+) + 0.26316 L-Glutamine + 0.26316 L-Glutamate + 0.612638 Glycine + 0.215096 GTP + 48.6015 H2O + 0.094738 L-Histidine + 0.290529 L-Isoleucine + 0.195193 Potassium + 0.450531 L-Leucine + 0.343161 L-Lysine + 0.153686 L-Methionine + 0.008675 Magnesium + 0.000223 5,10-Methylenetetrahydrofolate + 0.000691 Manganese + 0.0001 Menaquinol 8 + 0.001831 Nicotinamide adenine dinucleotide + 0.000447 Nicotinamide adenine dinucleotide phosphate + 0.185265 L-Phenylalanine + 0.221055 L-Proline + 0.000223 Pyridoxal 5'-phosphate + 0.000223 Riboflavin C17H20N4O6 + 0.215792 L-Serine + 0.004338 Sulfate + 0.000223 5,6,7,8-Tetrahydrofolate + 0.000223 Thiamine diphosphate + 0.253687 L-Threonine + 0.056843 L-Tryptophan + 0.137896 L-Tyrosine + 0.1 Undecaprenyl-diphospho-N-acetylmuramoyl-(N-acetylglucosamine)-L-ala-D-glu-meso-2,6-diaminopimeloyl-D-ala-D-ala + 0.144104 UTP + 0.423162 L-Valine + 0.000341 Zinc => 53.95 ADP + 53.95 H+ + 53.9457 Phosphate + 0.773903 Diphosphate